Biotin metabolism in Oligotropha carboxidovorans (strain ATCC 49405 / DSM 1227 / OM5)
Subsystem of Path2Models BMID000000140297, a genome-scale metabolic model of Oligotropha carboxidovorans (strain ATCC 49405 / DSM 1227 / OM5). It holds 16 reactions and 20 genes.
The model assigns no subsystems; reactions are grouped by the KEGG pathway of their KEGG reaction, so a group may be only a fragment of its pathway. Arrows are two-way because the pipeline did not curate directions.

1. Biotinyl-5'-AMP:apo-[carboxylase] ligase (AMP-forming), EC 6.3.4.10, 6.3.4.11, 6.3.4.15, 6.3.4.9
   H(+) + AMP + Holo-[carboxylase] ⇌ biotinyl-5'-AMP + Apo-[carboxylase]  (intracellular)
   Genes: OCAR_5937
   KEGG R05145

2. biotin:CoA ligase (AMP-forming), EC 6.2.1.11, 6.3.4.10, 6.3.4.11, 6.3.4.15, 6.3.4.9
   H(+) + ATP + biotin ⇌ diphosphate(3-) + biotinyl-5'-AMP  (intracellular)
   Genes: OCAR_5937
   KEGG R01074

3. 6-Carboxyhyxanoate:CoA ligase (AMP-forming), EC 6.2.1.14
   diphosphate(3-) + AMP + pimeloyl-CoA(5-) ⇌ CoA + pimelate(2-) + ATP  (intracellular)
   Genes: MetaCyc_GJPZ_1344_MONOMER
   KEGG R03209

4. dethiobiotin:sulfur sulfurtransferase, EC 2.8.1.6
   2 H(+) + dethiobiotin(1-) + 2 S-adenosyl-L-methionine + 2 e(-) + a sulfur acceptor ⇌ biotin + 2 5'-deoxyadenosine + 2 L-methionine zwitterion  (intracellular)
   Genes: OCAR_4707
   KEGG R01078

5. 7,8-Diaminononanoate:carbon-dioxide cyclo-ligase, EC 6.3.3.3
   3 H(+) + dethiobiotin(1-) + ADP + phosphate ⇌ 7,8-diaminononanoate cation + CO(2) + ATP  (intracellular)
   Genes: OCAR_6727 or MetaCyc_GJPZ_1343_MONOMER
   KEGG R03182

6. 6-Carboxyhexanoyl-CoA:L-alanine C-carboxyhexanoyltransferase (decarboxylating), EC 2.3.1.47
   H(+) + L-alanine zwitterion + pimeloyl-CoA(5-) ⇌ 8-amino-7-oxononanoic acid zwitterion + CoA + CO(2)  (intracellular)
   Genes: OCAR_6726 or MetaCyc_GJPZ_1344_MONOMER
   KEGG R03210

7. S-Adenosyl-L-methionine:8-amino-7-oxononanoate aminotransferase, EC 2.6.1.62
   8-amino-7-oxononanoic acid zwitterion + S-adenosyl-L-methionine ⇌ 7,8-diaminononanoate cation + S-adenosyl-4-methylthio-2-oxobutanoate  (intracellular)
   Genes: OCAR_6728 or MetaCyc_GJPZ_1342_MONOMER
   KEGG R03231

8. RXN-11484.c, EC 2.3.1.47
   8-amino-7-oxononanoic acid zwitterion + CO(2) + holo-[acyl-carrier protein] ⇌ Pimelyl-[acyl-carrier protein] + L-alanine zwitterion  (intracellular)
   Genes: OCAR_6726
   KEGG R10124

9. glutaryl-[acp]-methyl-ester:malonyl-[acyl-carrier protein] C-acyltransferase (decarboxylating), EC 2.3.1.179, 2.3.1.41
   CO(2) + holo-[acyl-carrier protein] + 3-Ketopimeloyl-[acp] methyl ester ⇌ carboxyacetyl-[acyl-carrier protein] + Glutaryl-[acp] methyl ester  (intracellular)
   Genes: OCAR_4498 or OCAR_6366 or OCAR_6484 or OCAR_6500 or OCAR_6501
   KEGG R10119

10. glutaryl-[acp]-methyl-ester:NADP+ oxidoreductase, EC 1.3.1.10
   H(+) + NADPH + Enoylglutaryl-[acp] methyl ester ⇌ NADP(+) + Glutaryl-[acp] methyl ester  (intracellular)
   Genes: OCAR_4499 or OCAR_4866 or OCAR_6903
   KEGG R10118

11. 3-hydroxyglutaryl-[acp]-methyl-ester:NADP+ oxidoreductase, EC 1.1.1.100
   H(+) + NADPH + 3-Ketoglutaryl-[acp] methyl ester ⇌ NADP(+) + 3-Hydroxyglutaryl-[acp] methyl ester  (intracellular)
   Genes: OCAR_6369 or OCAR_7097
   KEGG R10116

12. 3-hydroxyglutaryl-[acp]-methyl-ester hydro-lyase, EC 4.2.1.59
   H2O + Enoylglutaryl-[acp] methyl ester ⇌ 3-Hydroxyglutaryl-[acp] methyl ester  (intracellular)
   Genes: OCAR_5966 or OCAR_6499
   KEGG R10117

13. 3-hydroxypimeloyl-[acp]-methyl-ester:NADP+ oxidoreductase, EC 1.1.1.100
   H(+) + NADPH + 3-Ketopimeloyl-[acp] methyl ester ⇌ NADP(+) + 3-Hydroxypimeloyl-[acp] methyl ester  (intracellular)
   Genes: OCAR_6369 or OCAR_7097
   KEGG R10120

14. 3-hydroxypimeloyl-[acp]-methyl-ester hydro-lyase, EC 4.2.1.59
   H2O + Enoylpimeloyl-[acp] methyl ester ⇌ 3-Hydroxypimeloyl-[acp] methyl ester  (intracellular)
   Genes: OCAR_5966 or OCAR_6499
   KEGG R10121

15. pimelyl-[acyl-carrier protein]-methyl-ester:NADP+ oxidoreductase, EC 1.3.1.10
   H(+) + NADPH + Enoylpimeloyl-[acp] methyl ester ⇌ Pimelyl-[acyl-carrier protein] methyl ester + NADP(+)  (intracellular)
   Genes: OCAR_4499 or OCAR_4866 or OCAR_6903
   KEGG R10122

16. malonyl-[acyl-carrier protein]-methyl-ester:malonyl-[acyl-carrier protein] C-acyltransferase, EC 2.3.1.179, 2.3.1.41
   CO(2) + holo-[acyl-carrier protein] + 3-Ketoglutaryl-[acp] methyl ester ⇌ carboxyacetyl-[acyl-carrier protein] + Malonyl-[acp] methyl ester  (intracellular)
   Genes: OCAR_4498 or OCAR_6366 or OCAR_6484 or OCAR_6500 or OCAR_6501
   KEGG R10115

Genes: OCAR_5937, OCAR_4707, OCAR_6727, MetaCyc_GJPZ_1343_MONOMER, OCAR_6728, MetaCyc_GJPZ_1342_MONOMER, OCAR_6726, MetaCyc_GJPZ_1344_MONOMER, OCAR_6369, OCAR_7097, OCAR_5966, OCAR_6499, OCAR_4499, OCAR_4866, OCAR_6903, OCAR_4498, OCAR_6366, OCAR_6484, OCAR_6500, OCAR_6501